Fatty acid synthesis in Staphylococcus aureus subsp aureus VRS1
Subsystem of AGORA2 Staphylococcus aureus subsp aureus VRS1, a genome-scale metabolic model of Staphylococcus aureus subsp aureus VRS1, version 2.01. It holds 124 reactions and 11 genes.

- 2-methylpropionyl-ACP,isobutyryl-ACP + H+ + Malonyl-[acyl-carrier protein] -> 4-methyl-3-oxo-pentanoyl-ACP + acyl carrier protein + CO2 in the cytosol. 2-methylpropionyl-ACPmalonyl-[acyl-carrier-protein] C-acyltransferase (decarboxylating) (EC 2.3.1.41), encoded by MQA_RS09845 and MQA_RS09850.
- 4-methyl-3-oxo-pentanoyl-ACP + H+ + NADPH <-> 4-methyl-3-hydroxy-pentanoyl-ACP + NADP+ in the cytosol. 4-methyl-3-oxo-pentanoyl-ACPNADP+ oxidoreductase (EC 1.1.1.100), encoded by MQA_RS11070.
- 3-methylbutanoyl-ACP,isovaleryl-ACP + H+ + Malonyl-[acyl-carrier protein] -> 5-methyl-3-oxo-hexanoyl-ACP + acyl carrier protein + CO2 in the cytosol. 3-methylbutanoyl-ACPmalonyl-[acyl-carrier-protein] C-acyltransferase (decarboxylating) (EC 2.3.1.41), encoded by MQA_RS09850 and MQA_RS09845.
- 5-methyl-3-oxo-hexanoyl-ACP + H+ + NADPH <-> 5-methyl-3-hydroxy-hexanoyl-ACP + NADP+ in the cytosol. 5-methyl-3-oxo-hexanoyl-ACPNADP+ oxidoreductase (EC 1.1.1.100), encoded by MQA_RS11070.
- 5-methyl-3-hydroxy-hexanoyl-ACP -> 5-methyl-trans-hex-2-enoyl-ACP + H2O in the cytosol. 5-methyl-3-hydroxy-hexanoyl-ACP hydro-lyase (EC 4.2.1.59), no gene assigned.
- 5-methyl-trans-hex-2-enoyl-ACP + H+ + NADH -> 5-methyl-hexanoyl-ACP + NAD+ in the cytosol. 5-methyl-trans-hex-2-enoyl-ACPNAD+ oxidoreductase (A-specific) (EC 1.3.1.9), encoded by MQA_RS09980.
- 5-methyl-hexanoyl-ACP + H+ + Malonyl-[acyl-carrier protein] -> 7-methyl-3-oxo-octanoyl-ACP + acyl carrier protein + CO2 in the cytosol. 5-methyl-hexanoyl-ACPmalonyl-[acyl-carrier-protein] C-acyltransferase (decarboxylating) (EC 2.3.1.41), encoded by MQA_RS09845 and MQA_RS09850.
- 7-methyl-3-oxo-octanoyl-ACP + H+ + NADPH <-> 7-methyl-3-hydroxy-octanoyl-ACP + NADP+ in the cytosol. 7-methyl-3-oxo-octanoyl-ACPNADP+ oxidoreductase (EC 1.1.1.100), encoded by MQA_RS11070.
- 7-methyl-3-hydroxy-octanoyl-ACP -> 7-methyl-trans-oct-2-enoyl-ACP + H2O in the cytosol. 7-methyl-3-hydroxy-octanoyl-ACP hydro-lyase (EC 4.2.1.59), no gene assigned.
- 7-methyl-trans-oct-2-enoyl-ACP + H+ + NADH -> 7-methyl-octanoyl-ACP + NAD+ in the cytosol. 7-methyl-trans-oct-2-enoyl-ACPNAD+ oxidoreductase (A-specific) (EC 1.3.1.9), encoded by MQA_RS09980.
- 7-methyl-octanoyl-ACP + H+ + Malonyl-[acyl-carrier protein] -> 9-methyl-3-oxo-decanoyl-ACP + acyl carrier protein + CO2 in the cytosol. 7-methyl-octanoyl-ACPmalonyl-[acyl-carrier-protein] C-acyltransferase (decarboxylating) (EC 2.3.1.41), encoded by MQA_RS09845 and MQA_RS09850.
- 9-methyl-3-oxo-decanoyl-ACP + H+ + NADPH <-> 9-methyl-3-hydroxy-decanoyl-ACP + NADP+ in the cytosol. 9-methyl-3-oxo-decanoyl-ACPNADP+ oxidoreductase (EC 1.1.1.100), encoded by MQA_RS11070.
- 9-methyl-3-hydroxy-decanoyl-ACP -> 9-methyl-trans-dec-2-enoyl-ACP + H2O in the cytosol. 9-methyl-3-hydroxy-decanoyl-ACP hydro-lyase (EC 4.2.1.59), no gene assigned.
- 9-methyl-trans-dec-2-enoyl-ACP + H+ + NADH -> 9-methyl-decanoyl-ACP + NAD+ in the cytosol. 9-methyl-trans-dec-2-enoyl-ACPNAD+ oxidoreductase (A-specific) (EC 1.3.1.9), encoded by MQA_RS09980.
- 9-methyl-decanoyl-ACP + H+ + Malonyl-[acyl-carrier protein] -> 11-methyl-3-oxo-dodecanoyl-ACP + acyl carrier protein + CO2 in the cytosol. 9-methyl-decanoyl-ACPmalonyl-[acyl-carrier-protein] C-acyltransferase (decarboxylating) (EC 2.3.1.41), encoded by MQA_RS09845 and MQA_RS09850.
- 11-methyl-3-oxo-dodecanoyl-ACP + H+ + NADPH <-> 11-methyl-3-hydroxy-dodecanoyl-ACP + NADP+ in the cytosol. 11-methyl-3-oxo-dodecanoyl-ACPNADP+ oxidoreductase (EC 1.1.1.100), encoded by MQA_RS11070.
- 11-methyl-3-hydroxy-dodecanoyl-ACP -> 11-methyl-trans-dodec-2-enoyl-ACP + H2O in the cytosol. 11-methyl-3-hydroxy-dodecanoyl-ACP hydro-lyase (EC 4.2.1.59), no gene assigned.
- 11-methyl-trans-dodec-2-enoyl-ACP + H+ + NADH -> 11-methyl-dodecanoyl-ACP + NAD+ in the cytosol. 11-methyl-trans-dodec-2-enoyl-ACPNAD+ oxidoreductase (A-specific) (EC 1.3.1.9), encoded by MQA_RS09980.
- 11-methyl-dodecanoyl-ACP + H+ + Malonyl-[acyl-carrier protein] -> 13-methyl-3-oxo-tetra-decanoyl-ACP + acyl carrier protein + CO2 in the cytosol. 11-methyl-dodecanoyl-ACPmalonyl-[acyl-carrier-protein] C-acyltransferase (decarboxylating) (EC 2.3.1.41), encoded by MQA_RS09850 and MQA_RS09845.
- 13-methyl-3-oxo-tetra-decanoyl-ACP + H+ + NADPH <-> 13-methyl-3-hydroxy-tetra-decanoyl-ACP + NADP+ in the cytosol. 13-methyl-3-oxo-tetra-decanoyl-ACPNADP+ oxidoreductase (EC 1.1.1.100), encoded by MQA_RS11070.
- 13-methyl-3-hydroxy-tetra-decanoyl-ACP -> 13-methyl-trans-tetra-dec-2-enoyl-ACP + H2O in the cytosol. 13-methyl-3-hydroxy-tetra-decanoyl-ACP hydro-lyase (EC 4.2.1.59), no gene assigned.
- 13-methyl-trans-tetra-dec-2-enoyl-ACP + H+ + NADH -> 13-methyl-tetra-decanoyl-ACP + NAD+ in the cytosol. 13-methyl-trans-tetra-dec-2-enoyl-ACPNAD+ oxidoreductase (A-specific) (EC 1.3.1.9), encoded by MQA_RS09980.
- 13-methyl-tetra-decanoyl-ACP + H+ + Malonyl-[acyl-carrier protein] -> 15-methyl-3-oxo-hexa-decanoyl-ACP + acyl carrier protein + CO2 in the cytosol. 13-methyl-tetra-decanoyl-ACPmalonyl-[acyl-carrier-protein] C-acyltransferase (decarboxylating) (EC 2.3.1.41), encoded by MQA_RS09850 and MQA_RS09845.
- 15-methyl-3-oxo-hexa-decanoyl-ACP + H+ + NADPH <-> 15-methyl-3-hydroxy-hexa-decanoyl-ACP + NADP+ in the cytosol. 15-methyl-3-oxo-hexa-decanoyl-ACPNADP+ oxidoreductase (EC 1.1.1.100), encoded by MQA_RS11070.
- 15-methyl-3-hydroxy-hexa-decanoyl-ACP -> 15-methyl-trans-hexa-dec-2-enoyl-ACP + H2O in the cytosol. 15-methyl-3-hydroxy-hexa-decanoyl-ACP hydro-lyase (EC 4.2.1.59), no gene assigned.
- 15-methyl-trans-hexa-dec-2-enoyl-ACP + H+ + NADH -> 15-methyl-hexa-decanoyl-ACP + NAD+ in the cytosol. 15-methyl-trans-hexa-dec-2-enoyl-ACPNAD+ oxidoreductase (A-specific) (EC 1.3.1.9), encoded by MQA_RS09980.
- 2-methylbutanoyl-ACP,2-methylbutyryl-ACP + H+ + Malonyl-[acyl-carrier protein] -> 4-methyl-3-oxo-hexanoyl-ACP + acyl carrier protein + CO2 in the cytosol. 4-methyl-3-oxo-hexanoyl-ACPmalonyl-[acyl-carrier-protein] C-acyltransferase (decarboxylating) (EC 2.3.1.41), encoded by MQA_RS09845 and MQA_RS09850.
- 4-methyl-3-oxo-hexanoyl-ACP + H+ + NADPH <-> 4-methyl-3-hydroxy-hexanoyl-ACP + NADP+ in the cytosol. 4-methyl-3-oxo-hexanoyl-ACPNADP+ oxidoreductase (EC 1.1.1.100), encoded by MQA_RS11070.
- 4-methyl-3-hydroxy-hexanoyl-ACP -> 4-methyl-trans-hex-2-enoyl-ACP + H2O in the cytosol. 4-methyl-3-hydroxy-hexanoyl-ACP hydro-lyase (EC 4.2.1.59), no gene assigned.
- 4-methyl-trans-hex-2-enoyl-ACP + H+ + NADH -> 4-methyl-hexanoyl-ACP + NAD+ in the cytosol. 4-methyl-trans-hex-2-enoyl-ACPNAD+ oxidoreductase (A-specific) (EC 1.3.1.9), encoded by MQA_RS09980.
- 4-methyl-hexanoyl-ACP + H+ + Malonyl-[acyl-carrier protein] -> 6-methyl-3-oxo-octanoyl-ACP + acyl carrier protein + CO2 in the cytosol. 4-methyl-hexanoyl-ACPmalonyl-[acyl-carrier-protein] C-acyltransferase (decarboxylating) (EC 2.3.1.41), encoded by MQA_RS09845 and MQA_RS09850.
- 6-methyl-3-oxo-octanoyl-ACP + H+ + NADPH <-> 6-methyl-3-hydroxy-octanoyl-ACP + NADP+ in the cytosol. 6-methyl-3-oxo-octanoyl-ACPNADP+ oxidoreductase (EC 1.1.1.100), encoded by MQA_RS11070.
- 6-methyl-3-hydroxy-octanoyl-ACP -> 6-methyl-trans-oct-2-enoyl-ACP + H2O in the cytosol. 6-methyl-3-hydroxy-octanoyl-ACP hydro-lyase (EC 4.2.1.59), no gene assigned.
- 6-methyl-trans-oct-2-enoyl-ACP + H+ + NADH -> 6-methyl-octanoyl-ACP + NAD+ in the cytosol. 6-methyl-trans-oct-2-enoyl-ACPNAD+ oxidoreductase (A-specific) (EC 1.3.1.9), encoded by MQA_RS09980.
- 6-methyl-octanoyl-ACP + H+ + Malonyl-[acyl-carrier protein] -> 8-methyl-3-oxo-decanoyl-ACP + acyl carrier protein + CO2 in the cytosol. 6-methyl-octanoyl-ACPmalonyl-[acyl-carrier-protein] C-acyltransferase (decarboxylating) (EC 2.3.1.41), encoded by MQA_RS09850 and MQA_RS09845.
- 8-methyl-3-oxo-decanoyl-ACP + H+ + NADPH <-> 8-methyl-3-hydroxy-decanoyl-ACP + NADP+ in the cytosol. 8-methyl-3-oxo-decanoyl-ACPNADP+ oxidoreductase (EC 1.1.1.100), encoded by MQA_RS11070.
- 8-methyl-3-hydroxy-decanoyl-ACP -> 8-methyl-trans-dec-2-enoyl-ACP + H2O in the cytosol. 8-methyl-3-hydroxy-decanoyl-ACP hydro-lyase (EC 4.2.1.59), no gene assigned.
- 8-methyl-trans-dec-2-enoyl-ACP + H+ + NADH -> 8-methyl-decanoyl-ACP + NAD+ in the cytosol. 8-methyl-trans-dec-2-enoyl-ACPNAD+ oxidoreductase (A-specific) (EC 1.3.1.9), encoded by MQA_RS09980.
- 8-methyl-decanoyl-ACP + H+ + Malonyl-[acyl-carrier protein] -> 10-methyl-3-oxo-dodecanoyl-ACP + acyl carrier protein + CO2 in the cytosol. 8-methyl-decanoyl-ACPmalonyl-[acyl-carrier-protein] C-acyltransferase (decarboxylating) (EC 2.3.1.41), encoded by MQA_RS09845 and MQA_RS09850.
- 10-methyl-3-oxo-dodecanoyl-ACP + H+ + NADPH <-> 10-methyl-3-hydroxy-dodecanoyl-ACP + NADP+ in the cytosol. 10-methyl-3-oxo-dodecanoyl-ACPNADP+ oxidoreductase (EC 1.1.1.100), encoded by MQA_RS11070.
- 10-methyl-3-hydroxy-dodecanoyl-ACP -> 10-methyl-trans-dodec-2-enoyl-ACP + H2O in the cytosol. 10-methyl-3-hydroxy-dodecanoyl-ACP hydro-lyase (EC 4.2.1.59), no gene assigned.
- 10-methyl-trans-dodec-2-enoyl-ACP + H+ + NADH -> 10-methyl-dodecanoyl-ACP + NAD+ in the cytosol. 10-methyl-trans-dodec-2-enoyl-ACPNAD+ oxidoreductase (A-specific) (EC 1.3.1.9), encoded by MQA_RS09980.
- 10-methyl-dodecanoyl-ACP + H+ + Malonyl-[acyl-carrier protein] -> 12-methyl-3-oxo-tetra-decanoyl-ACP + acyl carrier protein + CO2 in the cytosol. 10-methyl-dodecanoyl-ACPmalonyl-[acyl-carrier-protein] C-acyltransferase (decarboxylating) (EC 2.3.1.41), encoded by MQA_RS09845 and MQA_RS09850.
- 12-methyl-3-oxo-tetra-decanoyl-ACP + H+ + NADPH <-> 12-methyl-3-hydroxy-tetra-decanoyl-ACP + NADP+ in the cytosol. 12-methyl-3-oxo-tetra-decanoyl-ACPNADP+ oxidoreductase (EC 1.1.1.100), encoded by MQA_RS11070.
- 12-methyl-3-hydroxy-tetra-decanoyl-ACP -> 12-methyl-trans-tetra-dec-2-enoyl-ACP + H2O in the cytosol. 12-methyl-3-hydroxy-tetra-decanoyl-ACP hydro-lyase (EC 4.2.1.59), no gene assigned.
- 12-methyl-trans-tetra-dec-2-enoyl-ACP + H+ + NADH -> 12-methyl-tetra-decanoyl-ACP + NAD+ in the cytosol. 12-methyl-trans-tetra-dec-2-enoyl-ACPNAD+ oxidoreductase (A-specific) (EC 1.3.1.9), encoded by MQA_RS09980.
- 12-methyl-tetra-decanoyl-ACP + H+ + Malonyl-[acyl-carrier protein] -> 14-methyl-3-oxo-hexa-decanoyl-ACP + acyl carrier protein + CO2 in the cytosol. 12-methyl-tetra-decanoyl-ACPmalonyl-[acyl-carrier-protein] C-acyltransferase (decarboxylating) (EC 2.3.1.41), encoded by MQA_RS09845 and MQA_RS09850.
- 14-methyl-3-oxo-hexa-decanoyl-ACP + H+ + NADPH <-> 14-methyl-3-hydroxy-hexa-decanoyl-ACP + NADP+ in the cytosol. 14-methyl-3-oxo-hexa-decanoyl-ACPNADP+ oxidoreductase (EC 1.1.1.100), encoded by MQA_RS11070.
- 14-methyl-3-hydroxy-hexa-decanoyl-ACP -> 14-methyl-trans-hexa-dec-2-enoyl-ACP + H2O in the cytosol. 14-methyl-3-hydroxy-hexa-decanoyl-ACP hydro-lyase (EC 4.2.1.59), no gene assigned.
- 14-methyl-trans-hexa-dec-2-enoyl-ACP + H+ + NADH -> 14-methyl-hexa-decanoyl-ACP + NAD+ in the cytosol. 14-methyl-trans-hexa-dec-2-enoyl-ACPNAD+ oxidoreductase (A-specific) (EC 1.3.1.9), encoded by MQA_RS09980.
- H+ + NADH + trans-Oct-2-enoyl-CoA -> NAD+ + Octanoyl-CoA (n-C8:0CoA) in the cytosol. acyl-CoA dehydrogenase (octanoyl-CoA), reversed (EC 1.3.8.7, 1.3.8.8), encoded by MQA_RS16390 or MQA_RS06230.
- trans-Dec-2-enoyl-CoA + H+ + NADH -> Decanoyl-CoA (n-C10:0CoA) + NAD+ in the cytosol. acyl-CoA dehydrogenase (decanoyl-CoA), reversed (EC 1.3.8.7, 1.3.8.8), encoded by MQA_RS06230 or MQA_RS16390.
- trans-Dodec-2-enoyl-CoA + H+ + NADH -> Dodecanoyl-CoA (n-C12:0CoA) + NAD+ in the cytosol. acyl-CoA dehydrogenase (dodecanoyl-CoA), reversed (EC 1.3.8.7, 1.3.8.8), encoded by MQA_RS06230 or MQA_RS16390.
- H+ + NADH + trans-Tetradec-2-enoyl-CoA -> NAD+ + Tetradecanoyl-CoA (n-C14:0CoA) in the cytosol. acyl-CoA dehydrogenase (tetradecanoyl-CoA), reversed (EC 1.3.8.7, 1.3.8.8), encoded by MQA_RS06230 or MQA_RS16390.
- H+ + trans-Hexadec-2-enoyl-CoA + NADH -> NAD+ + Palmitoyl-CoA (n-C16:0CoA) in the cytosol. acyl-CoA dehydrogenase (hexadecanoyl-CoA), irreversible (EC 1.3.8.7, 1.3.8.8), encoded by MQA_RS16390 or MQA_RS06230.
- 10-methyl-trans-undec-2-enoyl-ACP + H+ + NADH -> 10-methyl-undecanoyl-ACP + NAD+ in the cytosol. 10-methyl-trans-undec-2-enoyl-ACPNAD+ oxidoreductase (A-specific) (EC 1.3.1.9), encoded by MQA_RS09980.
- 10-methyl-undecanoyl-ACP + H+ + Malonyl-[acyl-carrier protein] -> 12-methyl-3-oxo-tridecanoyl-ACP + acyl carrier protein + CO2 in the cytosol. 10-methyl-undecanoyl-ACPmalonyl-[acyl-carrier-protein] C-acyltransferase (decarboxylating) (EC 2.3.1.41), encoded by MQA_RS09850 and MQA_RS09845.
- 12-methyl-3-oxo-tridecanoyl-ACP + H+ + NADPH <-> 12-methyl-3-hydroxy-tridecanoyl-ACP + NADP+ in the cytosol. 12-methyl-3-oxo-tridecanoyl-ACPNADP+ oxidoreductase (EC 1.1.1.100), encoded by MQA_RS11070.
- 12-methyl-trans-tridec-2-enoyl-ACP + H+ + NADH -> 12-methyl-tridecanoyl-ACP + NAD+ in the cytosol. 12-methyl-trans-tridec-2-enoyl-ACPNAD+ oxidoreductase (A-specific) (EC 1.3.1.9), encoded by MQA_RS09980.
- 12-methyl-tridecanoyl-ACP + H+ + Malonyl-[acyl-carrier protein] -> 14-methyl-3-oxo-pentadecanoyl-ACP + acyl carrier protein + CO2 in the cytosol. 12-methyl-tridecanoyl-ACPmalonyl-[acyl-carrier-protein] C-acyltransferase (decarboxylating) (EC 2.3.1.41), encoded by MQA_RS09850 and MQA_RS09845.
- 14-methyl-3-oxo-pentadecanoyl-ACP + H+ + NADPH <-> 14-methyl-3-hydroxy-pentadecanoyl-ACP + NADP+ in the cytosol. 14-methyl-3-oxo-pentadecanoyl-ACPNADP+ oxidoreductase (EC 1.1.1.100), encoded by MQA_RS11070.
- 14-methyl-trans-pentadec-2-enoyl-ACP + H+ + NADH -> 14-methyl-pentadecanoyl-ACP + NAD+ in the cytosol. 14-methyl-trans-pentadec-2-enoyl-ACPNAD+ oxidoreductase (A-specific) (EC 1.3.1.9), encoded by MQA_RS09980.
- 4-methyl-trans-pent-2-enoyl-ACP + H+ + NADH -> 4-methyl-pentanoyl-ACP + NAD+ in the cytosol. 4-methyl-trans-pent-2-enoyl-ACPNAD+ oxidoreductase (A-specific) (EC 1.3.1.9), encoded by MQA_RS09980.
- 4-methyl-pentanoyl-ACP + H+ + Malonyl-[acyl-carrier protein] -> 6-methyl-3-oxo-heptanoyl-ACP + acyl carrier protein + CO2 in the cytosol. 4-methyl-pentanoyl-ACPmalonyl-[acyl-carrier-protein] C-acyltransferase (decarboxylating) (EC 2.3.1.41), encoded by MQA_RS09850 and MQA_RS09845.
- 6-methyl-3-oxo-heptanoyl-ACP + H+ + NADPH <-> 6-methyl-3-hydroxy-heptanoyl-ACP + NADP+ in the cytosol. 6-methyl-3-oxo-heptanoyl-ACPNADP+ oxidoreductase (EC 1.1.1.100), encoded by MQA_RS11070.
- 6-methyl-trans-hept-2-enoyl-ACP + H+ + NADH -> 6-methyl-heptanoyl-ACP + NAD+ in the cytosol. 6-methyl-trans-hept-2-enoyl-ACPNAD+ oxidoreductase (A-specific) (EC 1.3.1.9), encoded by MQA_RS09980.
- 6-methyl-heptanoyl-ACP + H+ + Malonyl-[acyl-carrier protein] -> 8-methyl-3-oxo-nonanoyl-ACP + acyl carrier protein + CO2 in the cytosol. 6-methyl-heptanoyl-ACPmalonyl-[acyl-carrier-protein] C-acyltransferase (decarboxylating) (EC 2.3.1.41), encoded by MQA_RS09845 and MQA_RS09850.
- 8-methyl-3-oxo-nonanoyl-ACP + H+ + NADPH <-> 8-methyl-3-hydroxy-nonanoyl-ACP + NADP+ in the cytosol. 8-methyl-3-oxo-nonanoyl-ACPNADP+ oxidoreductase (EC 1.1.1.100), encoded by MQA_RS11070.
- 8-methyl-trans-non-2-enoyl-ACP + H+ + NADH -> 8-methyl-nonanoyl-ACP + NAD+ in the cytosol. 8-methyl-trans-non-2-enoyl-ACPNAD+ oxidoreductase (A-specific) (EC 1.3.1.9), encoded by MQA_RS09980.
- 8-methyl-nonanoyl-ACP + H+ + Malonyl-[acyl-carrier protein] -> 10-methyl-3-oxo-undecanoyl-ACP + acyl carrier protein + CO2 in the cytosol. 8-methyl-nonanoyl-ACPmalonyl-[acyl-carrier-protein] C-acyltransferase (decarboxylating) (EC 2.3.1.41), encoded by MQA_RS09845 and MQA_RS09850.
- 10-methyl-3-oxo-undecanoyl-ACP + H+ + NADPH <-> 10-methyl-3-hydroxy-undecanoyl-ACP + NADP+ in the cytosol. 10-methyl-3-oxo-undecanoyl-ACPNADP+ oxidoreductase (EC 1.1.1.100), encoded by MQA_RS11070.
- 2-methylcrotonoyl-CoA(4-) + H2O <-> (2S,3S)-3-hydroxy-2-methylbutanoyl-CoA(4-) in the cytosol. 2-Methylprop-2-enoyl-CoA (2-Methylbut-2-enoyl-CoA) (EC 4.2.1.17), encoded by MQA_RS06505.
- (2S,3S)-3-hydroxy-2-methylbutanoyl-CoA(4-) + NAD+ <-> 2-methylacetoacetyl-CoA(4-) + H+ + NADH in the cytosol. 3-hydroxyacyl-CoA dehydrogenase (2-Methylacetoacetyl-CoA) (EC 1.1.1.35), encoded by MQA_RS06505 and (MQA_RS16695 or MQA_RS06505).
- ATP + CoA + tetradecanoate (n-C14:0) -> AMP + Diphosphate + Tetradecanoyl-CoA (n-C14:0CoA) in the cytosol. Fatty-Acid- Coenzyme A Ligase (Tetradecanoate) (EC 6.2.1.3), encoded by MQA_RS06250 or MQA_RS12945 or MQA_RS06515.
- ATP + CoA + Hexadecanoate (n-C16:0) -> AMP + Palmitoyl-CoA (n-C16:0CoA) + Diphosphate in the cytosol. C160 Fatty Acid Activation (EC 6.2.1.3), encoded by MQA_RS06250 or MQA_RS12945 or MQA_RS06515.
- ATP + CoA + Hexadecenoate (n-C16:1) <-> AMP + Hexadecenoyl-CoA (n-C16:1CoA) + Diphosphate in the cytosol. Fatty-Acid- Coenzyme A Ligase (Hexadecenoate), encoded by MQA_RS06515 or MQA_RS06250 or MQA_RS12945.
- ATP + CoA + octadecanoate (n-C18:0) -> AMP + Diphosphate + Stearoyl-CoA (n-C18:0CoA) in the cytosol. C180 Fatty Acid Activation (EC 6.2.1.3), encoded by MQA_RS06515 or MQA_RS12945 or MQA_RS06250.
- ATP + CoA + octadecenoate (n-C18:1) -> AMP + Octadecenoyl-CoA (n-C18:1CoA) + Diphosphate in the cytosol. C181 Fatty Acid Activation (EC 6.2.1.3), encoded by MQA_RS06515 or MQA_RS06250 or MQA_RS12945.
- ATP + CoA + Fatty acid (Anteiso-C15:0) <-> fa4coa,Anteiso-C15:0 CoA Anteisopentadecanoyl-CoA + AMP + Diphosphate in the cytosol. fatty-acid--CoA ligase (ANTEISO15) (EC 6.2.1.3), encoded by MQA_RS06515 or MQA_RS06250 or MQA_RS12945.
- ATP + CoA + Fatty acid (Anteiso-C17:0) <-> fa12coa,Anteiso-C17:0 CoA Anteisoheptadecanoyl-CoA + AMP + Diphosphate in the cytosol. fatty-acid--CoA ligase (ANTEISO17) (EC 6.2.1.3), encoded by MQA_RS06250 or MQA_RS12945 or MQA_RS06515.
- ATP + CoA + Fatty acid (Iso-C14:0) <-> AMP + fa1coa,Iso-C14:0 CoA Isotetradecanoyl-CoA + Diphosphate in the cytosol. fatty-acid--CoA ligase (ISO14) (EC 6.2.1.3), encoded by MQA_RS06515 or MQA_RS06250 or MQA_RS12945.
- ATP + CoA + Fatty acid (Iso-C15:0) <-> AMP + fa3coa,Iso-C15:0 CoA Isopentadecanoyl-CoA + Diphosphate in the cytosol. fatty-acid--CoA ligase (ISO15) (EC 6.2.1.3), encoded by MQA_RS06250 or MQA_RS12945 or MQA_RS06515.
- ATP + CoA + Fatty acid (iso-C16:0) <-> AMP + fa6coa,Iso-C16:0 CoA Isohexadecanoyl-CoA + Diphosphate in the cytosol. fatty-acid--CoA ligase (ISO16) (EC 6.2.1.3), encoded by MQA_RS06515 or MQA_RS12945 or MQA_RS06250.
- ATP + CoA + Fatty acid (Iso-C17:0) <-> AMP + fa11coa, Iso-C17:0 CoA Isoheptadecanoyl-CoA + Diphosphate in the cytosol. fatty-acid--CoA ligase (ISO17) (EC 6.2.1.3), encoded by MQA_RS06515 or MQA_RS06250 or MQA_RS12945.
- Acetoacetyl-CoA + H+ + NADH <-> (S)-3-hydroxybutanoyl-CoA(4-) + NAD+ in the cytosol. 3-hydroxyacyl-CoA dehydrogenase (acetoacetyl-CoA) (EC 1.1.1.35), encoded by MQA_RS06505 and (MQA_RS06505 or MQA_RS16695).
- 3-Oxohexanoyl-CoA + H+ + NADH <-> (S)-3-Hydroxyhexanoyl-CoA + NAD+ in the cytosol. 3-hydroxyacyl-CoA dehydrogenase (3-oxohexanoyl-CoA) (EC 1.1.1.35), encoded by MQA_RS06505 and (MQA_RS16695 or MQA_RS06505).
- 3-Oxooctanoyl-CoA + H+ + NADH <-> (S)-3-Hydroxyoctanoyl-CoA + NAD+ in the cytosol. 3-hydroxyacyl-CoA dehydrogenase (3-oxooctanoyl-CoA) (EC 1.1.1.35), encoded by (MQA_RS16695 or MQA_RS06505) and MQA_RS06505.
- 3-Oxodecanoyl-CoA + H+ + NADH <-> (S)-3-Hydroxydecanoyl-CoA + NAD+ in the cytosol. 3-hydroxyacyl-CoA dehydrogenase (3-oxodecanoyl-CoA) (EC 1.1.1.35), encoded by MQA_RS06505 and (MQA_RS06505 or MQA_RS16695).
- 3-Oxododecanoyl-CoA + H+ + NADH <-> (S)-3-Hydroxydodecanoyl-CoA + NAD+ in the cytosol. 3-hydroxyacyl-CoA dehydrogenase (3-oxododecanoyl-CoA) (EC 1.1.1.35), encoded by MQA_RS06505 and (MQA_RS16695 or MQA_RS06505).
- 3-Oxotetradecanoyl-CoA + H+ + NADH <-> (S)-3-Hydroxytetradecanoyl-CoA + NAD+ in the cytosol. 3-hydroxyacyl-CoA dehydrogenase (3-oxotetradecanoyl-CoA) (EC 1.1.1.35), encoded by MQA_RS06505 and (MQA_RS16695 or MQA_RS06505).
- 3-oxopalmitoyl-CoA(4-) + H+ + NADH <-> (S)-3-Hydroxyhexadecanoyl-CoA + NAD+ in the cytosol. 3-hydroxyacyl-CoA dehydrogenase (3-oxohexadecanoyl-CoA) (EC 1.1.1.35), encoded by MQA_RS06505 and (MQA_RS16695 or MQA_RS06505).
- (3S)-3-Hydroxyadipyl-CoA + NAD+ -> H+ + NADH + 3-Oxoadipyl-CoA in the cytosol. 3-hydroxyadipyl-CoA dehydrogenase (NADH) (EC 1.1.1.35), encoded by MQA_RS06505 and (MQA_RS16695 or MQA_RS06505).
- Acetyl-ACP + H+ + Malonyl-[acyl-carrier protein] -> acyl carrier protein + Acetoacetyl-ACP + CO2 in the cytosol. beta-ketoacyl-ACP synthase (EC 2.3.1.41), encoded by MQA_RS09850 and MQA_RS09845.
- Acetoacetyl-ACP + H+ + NADPH <-> (3R)-3-Hydroxyacyl-[acyl-carrier protein] + NADP+ in the cytosol. 3-oxoacyl-[acyl-carrier-protein] reductase (n-C4:0) (EC 1.1.1.100), encoded by MQA_RS11070.
- (3R)-3-Hydroxyacyl-[acyl-carrier protein] -> But-2-enoyl-[acyl-carrier protein] + H2O in the cytosol. 3-hydroxyacyl-[acyl-carrier-protein] dehydratase (n-C4:0) (EC 4.2.1.59), no gene assigned.
- But-2-enoyl-[acyl-carrier protein] + H+ + NADH -> Butyryl-ACP (n-C4:0ACP) + NAD+ in the cytosol. enoyl-[acyl-carrier-protein] reductase (NADH) (n-C4:0) (EC 1.3.1.9), encoded by MQA_RS09980.
- Butyryl-ACP (n-C4:0ACP) + H+ + Malonyl-[acyl-carrier protein] -> 3-Oxohexanoyl-[acyl-carrier protein] + acyl carrier protein + CO2 in the cytosol. 3-oxoacyl-[acyl-carrier-protein] synthase (n-C6:0) (EC 2.3.1.41), encoded by MQA_RS09845 and MQA_RS09850.
- 3-Oxohexanoyl-[acyl-carrier protein] + H+ + NADPH <-> (R)-3-Hydroxyhexanoyl-[acyl-carrier protein] + NADP+ in the cytosol. 3-oxoacyl-[acyl-carrier-protein] reductase (n-C6:0) (EC 1.1.1.100), encoded by MQA_RS11070.
- (R)-3-Hydroxyhexanoyl-[acyl-carrier protein] -> H2O + trans-Hex-2-enoyl-[acyl-carrier protein] in the cytosol. 3-hydroxyacyl-[acyl-carrier-protein] dehydratase (n-C6:0) (EC 4.2.1.59), no gene assigned.
- H+ + NADH + trans-Hex-2-enoyl-[acyl-carrier protein] -> Hexanoyl-ACP (n-C6:0ACP) + NAD+ in the cytosol. enoyl-[acyl-carrier-protein] reductase (NADH) (n-C6:0) (EC 1.3.1.9), encoded by MQA_RS09980.
- H+ + Hexanoyl-ACP (n-C6:0ACP) + Malonyl-[acyl-carrier protein] -> 3-Oxooctanoyl-[acyl-carrier protein] + acyl carrier protein + CO2 in the cytosol. 3-oxoacyl-[acyl-carrier-protein] synthase (n-C8:0) (EC 2.3.1.41), encoded by MQA_RS09850 and MQA_RS09845.
- 3-Oxooctanoyl-[acyl-carrier protein] + H+ + NADPH <-> (R)-3-Hydroxyoctanoyl-[acyl-carrier protein] + NADP+ in the cytosol. 3-oxoacyl-[acyl-carrier-protein] reductase (n-C8:0) (EC 1.1.1.100), encoded by MQA_RS11070.
- (R)-3-Hydroxyoctanoyl-[acyl-carrier protein] -> H2O + trans-Oct-2-enoyl-[acyl-carrier protein] in the cytosol. 3-hydroxyacyl-[acyl-carrier-protein] dehydratase (n-C8:0) (EC 4.2.1.59), no gene assigned.
- H+ + NADH + trans-Oct-2-enoyl-[acyl-carrier protein] -> NAD+ + Octanoyl-ACP (n-C8:0ACP) in the cytosol. enoyl-[acyl-carrier-protein] reductase (NADH) (n-C8:0) (EC 1.3.1.9), encoded by MQA_RS09980.
- H+ + Malonyl-[acyl-carrier protein] + Octanoyl-ACP (n-C8:0ACP) -> 3-Oxodecanoyl-[acyl-carrier protein] + acyl carrier protein + CO2 in the cytosol. 3-oxoacyl-[acyl-carrier-protein] synthase (n-C10:0) (EC 2.3.1.41), encoded by MQA_RS09845 and MQA_RS09850.
- 3-Oxodecanoyl-[acyl-carrier protein] + H+ + NADPH <-> (R)-3-Hydroxydecanoyl-[acyl-carrier protein] + NADP+ in the cytosol. 3-oxoacyl-[acyl-carrier-protein] reductase (n-C10:0) (EC 1.1.1.100), encoded by MQA_RS11070.
- (R)-3-Hydroxydecanoyl-[acyl-carrier protein] -> H2O + trans-Dec-2-enoyl-[acyl-carrier protein] in the cytosol. 3-hydroxyacyl-[acyl-carrier-protein] dehydratase (n-C10:0) (EC 4.2.1.59), no gene assigned.
- H+ + NADH + trans-Dec-2-enoyl-[acyl-carrier protein] -> Decanoyl-ACP (n-C10:0ACP) + NAD+ in the cytosol. enoyl-[acyl-carrier-protein] reductase (NADH) (n-C10:0) (EC 1.3.1.9), encoded by MQA_RS09980.
- Decanoyl-ACP (n-C10:0ACP) + H+ + Malonyl-[acyl-carrier protein] -> 3-Oxododecanoyl-[acyl-carrier protein] + acyl carrier protein + CO2 in the cytosol. 3-oxoacyl-[acyl-carrier-protein] synthase (n-C12:0) (EC 2.3.1.41), encoded by MQA_RS09845 and MQA_RS09850.
- 3-Oxododecanoyl-[acyl-carrier protein] + H+ + NADPH <-> (R)-3-Hydroxydodecanoyl-[acyl-carrier protein] + NADP+ in the cytosol. 3-oxoacyl-[acyl-carrier-protein] reductase (n-C12:0) (EC 1.1.1.100), encoded by MQA_RS11070.
- (R)-3-Hydroxydodecanoyl-[acyl-carrier protein] -> H2O + trans-Dodec-2-enoyl-[acyl-carrier protein] in the cytosol. 3-hydroxyacyl-[acyl-carrier-protein] dehydratase (n-C12:0) (EC 4.2.1.59), no gene assigned.
- H+ + NADH + trans-Dodec-2-enoyl-[acyl-carrier protein] -> Dodecanoyl-ACP (n-C12:0ACP) + NAD+ in the cytosol. enoyl-[acyl-carrier-protein] reductase (NADH) (n-C12:0) (EC 1.3.1.9), encoded by MQA_RS09980.
- Dodecanoyl-ACP (n-C12:0ACP) + H+ + Malonyl-[acyl-carrier protein] -> 3-Oxotetradecanoyl-[acyl-carrier protein] + acyl carrier protein + CO2 in the cytosol. 3-oxoacyl-[acyl-carrier-protein] synthase (n-C14:0) (EC 2.3.1.41), encoded by MQA_RS09850 and MQA_RS09845.
- 3-Oxotetradecanoyl-[acyl-carrier protein] + H+ + NADPH <-> (R)-3-Hydroxytetradecanoyl-[acyl-carrier protein] + NADP+ in the cytosol. 3-oxoacyl-[acyl-carrier-protein] reductase (n-C14:0) (EC 1.1.1.100), encoded by MQA_RS11070.
- (R)-3-Hydroxytetradecanoyl-[acyl-carrier protein] -> H2O + trans-Tetradec-2-enoyl-[acyl-carrier protein] in the cytosol. 3-hydroxyacyl-[acyl-carrier-protein] dehydratase (n-C14:0) (EC 4.2.1.59), no gene assigned.
- H+ + NADH + trans-Tetradec-2-enoyl-[acyl-carrier protein] -> Myristoyl-ACP (n-C14:0ACP) + NAD+ in the cytosol. enoyl-[acyl-carrier-protein] reductase (NADH) (n-C14:0) (EC 1.3.1.9), encoded by MQA_RS09980.
- H+ + Malonyl-[acyl-carrier protein] + Myristoyl-ACP (n-C14:0ACP) -> 3-Oxohexadecanoyl-[acyl-carrier protein] + acyl carrier protein + CO2 in the cytosol. 3-oxoacyl-[acyl-carrier-protein] synthase (n-C16:0) (EC 2.3.1.41), encoded by MQA_RS09850 and MQA_RS09845.
- 3-Oxohexadecanoyl-[acyl-carrier protein] + H+ + NADPH <-> R-3-hydroxypalmitoyl-[acyl-carrier protein] + NADP+ in the cytosol. 3-oxoacyl-[acyl-carrier-protein] reductase (n-C16:0) (EC 1.1.1.100), encoded by MQA_RS11070.
- R-3-hydroxypalmitoyl-[acyl-carrier protein] -> H2O + trans-Hexadec-2-enoyl-[acyl-carrier protein] in the cytosol. 3-hydroxyacyl-[acyl-carrier-protein] dehydratase (n-C16:0) (EC 4.2.1.59), no gene assigned.
- H+ + NADH + trans-Hexadec-2-enoyl-[acyl-carrier protein] -> NAD+ + Palmitoyl-ACP (n-C16:0ACP) in the cytosol. enoyl-[acyl-carrier-protein] reductase (NADH) (n-C16:0) (EC 1.3.1.9), encoded by MQA_RS09980.
- H+ + Malonyl-[acyl-carrier protein] + Palmitoyl-ACP (n-C16:0ACP) -> 3-Oxooctadecanoyl-[acyl-carrier protein] + acyl carrier protein + CO2 in the cytosol. 3-oxoacyl-[acyl-carrier-protein] synthase (n-C18:0) (EC 2.3.1.41), encoded by MQA_RS09850 and MQA_RS09845.
- 3-Oxooctadecanoyl-[acyl-carrier protein] + H+ + NADPH <-> (R)-3-Hydroxyoctadecanoyl-[acyl-carrier protein] + NADP+ in the cytosol. 3-oxoacyl-[acyl-carrier-protein] reductase (n-C18:0) (EC 1.1.1.100), encoded by MQA_RS11070.
- (R)-3-Hydroxyoctadecanoyl-[acyl-carrier protein] -> H2O + trans-octadec-2-enoyl-[acyl-carrier protein] in the cytosol. 3-hydroxyacyl-[acyl-carrier-protein] dehydratase (n-C18:0) (EC 4.2.1.59), no gene assigned.
- H+ + NADH + trans-octadec-2-enoyl-[acyl-carrier protein] -> NAD+ + Octadecanoyl-ACP (n-C18:0ACP) in the cytosol. enoyl-[acyl-carrier-protein] reductase (NADH) (n-C18:0) (EC 1.3.1.9), encoded by MQA_RS09980.